Pyruvate metabolism in Rikenella microfusus (metagenomic species pangenome msp_0711c)
Subsystem of Gut microbiome atlas model msp_0711c, a genome-scale metabolic model of Rikenella microfusus (metagenomic species pangenome msp_0711c). It holds 10 reactions.
The model file names no subsystems; reactions are grouped by the subsystem or pathway that their identifiers have in BiGG, VMH, KEGG or MetaCyc, so a group may be only a fragment of its pathway.

- PPi + AMP + Phosphoenolpyruvate -> ATP + Phosphate + Pyruvate + H+ in the cytosol. ATP:pyruvate,orthophosphate phosphotransferase (EC 2.7.9.1), no gene assigned.
- CoA + Pyruvate -> Acetyl-CoA + Formate in the cytosol. Acetyl-CoA:formate C-acetyltransferase (EC 2.3.1.54), no gene assigned.
- H2O + Acetyl-CoA -> CoA + Acetate + H+ in the cytosol. Acetyl-CoA hydrolase (EC 3.1.2.1), no gene assigned.
- CO2 + Acetate + 2 H+ + Ferrocytochrome b1 -> H2O + Pyruvate + Ferricytochrome b1 in the cytosol. Pyruvate:ferricytochrome-b1 oxidoreductase (EC 1.2.2.2), no gene assigned.
- NAD + L-Malate <-> NADH + CO2 + Pyruvate in the cytosol. (S)-Malate:NADP+ oxidoreductase(oxaloacetate-decarboxylating) (EC 1.1.1.38, 1.1.1.39, 1.1.1.40, 4.1.1.3), no gene assigned.
- NADP + L-Malate <-> NADPH + CO2 + Pyruvate in the cytosol. (S)-Malate:NADP+ oxidoreductase(oxaloacetate-decarboxylating) (EC 1.1.1.38, 1.1.1.39, 1.1.1.40, 4.1.1.3), no gene assigned.
- NADH + Pyruvate + H+ -> NAD + D-Lactate in the cytosol. (R)-Lactate:NAD+ oxidoreductase (EC 1.1.1.28), no gene assigned.
- H2O + (R)-S-Lactoylglutathione -> GSH + H+ + D-Lactate in the cytosol. S-(2-Hydroxyacyl)glutathione hydrolase (EC 3.1.2.6), no gene assigned.
- Phosphoenolpyruvate + NDP -> Pyruvate + NTP in the cytosol. NTP:pyruvate O2-phosphotransferase (EC 2.7.1.40), no gene assigned.
- (R)-S-Lactoylglutathione -> GSH + 2-Oxopropanal in the cytosol. (R)-S-Lactoylglutathione methylglyoxal-lyase (isomerizing) (EC 4.4.1.5), no gene assigned.